# Cardiolipin Biosynthesis CL(18:2(9Z,12Z)/22:5(7Z,10Z,13Z,16Z,19Z)/16:0/16:0) (SMP0218676)

Organism: Homo sapiens
Category: Metabolite Pathway / Metabolic

## Summary
Cardiolipin (CL) is an important component of the inner mitochondrial membrane where it constitutes about 20% of the total lipid composition. It is essential for the optimal function of numerous enzymes that are involved in mitochondrial energy metabolism (Wikipedia). Cardiolipin biosynthesis occurs mainly in the mitochondria, but there also exists an alternative synthesis route for CDP-diacylglycerol that takes place in the endoplasmic reticulum. This second route may supplement this pathway. All membrane-localized enzymes are coloured dark green in the image. First, dihydroxyacetone phosphate (or glycerone phosphate) from glycolysis is used by the cytosolic enzyme glycerol-3-phosphate dehydrogenase [NAD(+)] to synthesize sn-glycerol 3-phosphate. Second, the mitochondrial outer membrane enzyme glycerol-3-phosphate acyltransferase esterifies an acyl-group to the sn-1 position of sn-glycerol 3-phosphate to form 1-acyl-sn-glycerol 3-phosphate (lysophosphatidic acid or LPA). Third, the enzyme 1-acyl-sn-glycerol-3-phosphate acyltransferase converts LPA into phosphatidic acid (PA or 1,2-diacyl-sn-glycerol 3-phosphate) by esterifying an acyl-group to the sn-2 position of the glycerol backbone. PA is then transferred to the inner mitochondrial membrane to continue cardiolipin synthesis. Fourth, magnesium-dependent phosphatidate cytidylyltransferase catalyzes the conversion of PA into CDP-diacylglycerol. Fifth, CDP-diacylglycerol--glycerol-3-phosphate 3-phosphatidyltransferase synthesizes phosphatidylglycerophosphate (PGP). Sixth, phosphatidylglycerophosphatase and protein-tyrosine phosphatase dephosphorylates PGP to form phosphatidylglycerol (PG). Last, cardiolipin synthase catalyzes the synthesis of cardiolipin by transferring a phosphatidyl group from a second CDP-diacylglycerol to PG. It requires a divalent metal cation cofactor.

## References
PMID 16678169, PMID 21173190, PMID 22409430, PMID 16460752, PMID 24549054, PMID 7772607, PMID 14702039, PMID 17974005